Pathway: Microbial metabolism in diverse environments - Bradyrhizobium vignae (part 2 of 3)
KEGG pathway bvz01120
Organism: Bradyrhizobium vignae (Prokaryotes > Bacteria > Alphaproteobacteria > Bradyrhizobium)
Genes are placed on KEGG's reference pathway by orthology. The organism may not use every step.

Further reactions:
  D-Galactonate <=> 2-Dehydro-3-deoxy-D-galactonate. D-Galactonate <=> 2-Dehydro-3-deoxy-D-galactonate + H2O (R03033, EC 4.2.1.6). Catalysed by galactonate dehydratase: BRAD3257_3808.
  2-Hydroxy-5-carboxymethylmuconate semialdehyde <=> 5-Carboxymethyl-2-hydroxymuconate. 2-Hydroxy-5-carboxymethylmuconate semialdehyde + NAD+ + H2O <=> 5-Carboxymethyl-2-hydroxymuconate + NADH + H+ (R04418, EC 1.2.1.60). Catalysed by 5-carboxymethyl-2-hydroxymuconic-semialdehyde dehydrogenase: hpcC (BRAD3257_5733).
  5-Carboxymethyl-2-hydroxymuconate <=> 5-Carboxy-2-oxohept-3-enedioate (R04379, EC 5.3.3.10). Catalysed by 5-carboxymethyl-2-hydroxymuconate isomerase: BRAD3257_5732.
  3-Oxopropanoate <=> Acetyl-CoA. 3-Oxopropanoate + CoA + NAD+ <=> Acetyl-CoA + CO2 + NADH + H+ (R00705, EC 1.2.1.18, 1.2.1.27). Catalysed by malonate-semialdehyde dehydrogenase (acetylating) / methylmalonate-semialdehyde dehydrogenase: mmsA (BRAD3257_5100).
  3-Oxopropanoate <=> Acetyl-CoA. 3-Oxopropanoate + CoA + NADP+ <=> Acetyl-CoA + CO2 + NADPH + H+ (R00706, EC 1.2.1.18). Catalysed by malonate-semialdehyde dehydrogenase (acetylating) / methylmalonate-semialdehyde dehydrogenase: mmsA.
  D-Fructose 6-phosphate <=> D-Fructose 1,6-bisphosphate. ATP + D-Fructose 6-phosphate <=> ADP + D-Fructose 1,6-bisphosphate (R00756, EC 2.7.1.11). Catalysed by ATP-dependent phosphofructokinase / diphosphate-dependent phosphofructokinase: BRAD3257_5864.
  Oxaloacetate <=> Phosphoenolpyruvate. ATP + Oxaloacetate <=> ADP + Phosphoenolpyruvate + CO2 (R00341, EC 4.1.1.49). Catalysed by phosphoenolpyruvate carboxykinase (ATP): pckA (BRAD3257_0753).
  L-Aspartate 4-semialdehyde <=> L-Aspartate. L-Aspartate 4-semialdehyde + NAD+ + H2O <=> L-Aspartate + NADH + H+ (R09805, EC 1.2.1.-). Catalysed by aspartate-semialdehyde dehydrogenase: davD (BRAD3257_7617).
  Phthalate <=> cis-4,5-Dihydroxycyclohexa-1(6),2-diene-1,2-dicarboxylate. Phthalate + Oxygen + NADH + H+ <=> cis-4,5-Dihydroxycyclohexa-1(6),2-diene-1,2-dicarboxylate + NAD+ (R03630, EC 1.14.12.7). Catalysed by phthalate 4,5-dioxygenase: BRAD3257_6131.
  Methanol <=> Formaldehyde. Methanol + 2 Ferricytochrome cL <=> Formaldehyde + 2 Ferrocytochrome cL + 2 H+ (R01146, EC 1.1.2.10). Catalysed by lanthanide-dependent methanol dehydrogenase: xoxF (BRAD3257_2934), xoxF (BRAD3257_6337).
  Thiosulfate <=> Sulfate. Thiosulfate + 5 H2O + 8 Ferricytochrome c <=> 2 Sulfate + 8 Ferrocytochrome c + 10 H+ (R10151). Catalysed by L-cysteine S-thiosulfotransferase: soxA (BRAD3257_5961), soxA (BRAD3257_8719); L-cysteine S-thiosulfotransferase: BRAD3257_5958, BRAD3257_8716; S-sulfosulfanyl-L-cysteine sulfohydrolase: BRAD3257_8721; sulfur-oxidizing protein SoxY: BRAD3257_2951, BRAD3257_5959, BRAD3257_8717; sulfur-oxidizing protein SoxZ: BRAD3257_5960, soxZ (BRAD3257_8718).
  Anthranilate <=> Catechol. Anthranilate + Oxygen + NADH + H+ <=> Catechol + Ammonia + CO2 + NAD+ (R00823, EC 1.14.12.1). Catalysed by anthranilate 1,2-dioxygenase large subunit: tphA2I (BRAD3257_1703), tphA2I (BRAD3257_1795); anthranilate 1,2-dioxygenase small subunit: BRAD3257_1704, BRAD3257_1796; anthranilate 1,2-dioxygenase ferredoxin component: BRAD3257_6130.
  Anthranilate <=> Catechol. Anthranilate + Oxygen + NADPH + H+ <=> Catechol + Ammonia + CO2 + NADP+ (R00825, EC 1.14.12.1). Catalysed by anthranilate 1,2-dioxygenase large subunit: tphA2I; anthranilate 1,2-dioxygenase small subunit: BRAD3257_1704, BRAD3257_1796; anthranilate 1,2-dioxygenase ferredoxin component: BRAD3257_6130.
  Hydrogen sulfide <=> Sulfur. Hydrogen sulfide + 2 Ferricytochrome c <=> Sulfur + 2 Ferrocytochrome c + 2 H+ (R09499, EC 1.8.2.3). Catalysed by sulfide dehydrogenase [flavocytochrome c] flavoprotein chain: fccB (BRAD3257_5957).
  (Z)-But-2-ene-1,2,3-tricarboxylate <=> (2S,3R)-3-Hydroxybutane-1,2,3-tricarboxylate. (2S,3R)-3-Hydroxybutane-1,2,3-tricarboxylate <=> (Z)-But-2-ene-1,2,3-tricarboxylate + H2O (R04425, EC 4.2.1.99). Catalysed by aconitate hydratase A / 2-methylisocitrate dehydratase: acnA.
  Acetaldehyde <=> Acetate. Acetaldehyde + NAD+ + H2O <=> Acetate + NADH + H+ (R00710, EC 1.2.1.3). Catalysed by aldehyde dehydrogenase (NAD+): dhaS (BRAD3257_1044), ald (BRAD3257_1793), puuC (BRAD3257_2293), ald (BRAD3257_2370), dhaS (BRAD3257_2382), ald (BRAD3257_4950), ald (BRAD3257_5891).
  Acetaldehyde <=> Acetate. Acetaldehyde + NADP+ + H2O <=> Acetate + NADPH + H+ (R00711, EC 1.2.1.-). Catalysed by aldehyde dehydrogenase: aldB (BRAD3257_4256).
  Acetylene <=> Ethylene. Acetylene + Reduced ferredoxin + 2 H+ + ATP + H2O <=> Ethylene + Oxidized ferredoxin + ADP + Orthophosphate (R05496, EC 1.18.6.1). Catalysed by nitrogenase molybdenum-iron protein alpha chain: nifD (BRAD3257_7862); nitrogenase iron protein NifH: nifH (BRAD3257_7803); nitrogenase molybdenum-iron protein beta chain: nifK (BRAD3257_7861).
  Glycolate <=> Glyoxylate. Glycolate + NADP+ <=> Glyoxylate + NADPH + H+ (R00465, EC 1.1.1.79). Catalysed by glyoxylate/hydroxypyruvate reductase: ghrA, BRAD3257_2544, BRAD3257_8056.
  Glycolate <=> Glyoxylate. Glycolate + Oxygen <=> Glyoxylate + Hydrogen peroxide (R00475, EC 1.1.3.15). Catalysed by glycolate dehydrogenase FAD-linked subunit: glcD (BRAD3257_1096); glycolate dehydrogenase FAD-binding subunit: glcE (BRAD3257_1098); glycolate dehydrogenase iron-sulfur subunit: glcF (BRAD3257_1099).
  Glycolate <=> Glyoxylate. Glycolate + Acceptor <=> Glyoxylate + Reduced acceptor (R00476, EC 1.1.99.14). Catalysed by glycolate dehydrogenase FAD-linked subunit: glcD; glycolate dehydrogenase FAD-binding subunit: glcE; glycolate dehydrogenase iron-sulfur subunit: glcF.
  Glycolate <=> Glyoxylate. Glycolate + NAD+ <=> Glyoxylate + NADH + H+ (R00717, EC 1.1.1.26). Catalysed by glyoxylate reductase: gyaR.
  Succinate + 2-Hydroxy-2,4-pentadienoate <=> 2-Hydroxy-6-oxonona-2,4-diene-1,9-dioate. 2-Hydroxy-2,4-pentadienoate + Succinate <=> 2-Hydroxy-6-oxonona-2,4-diene-1,9-dioate + H2O (R02603, EC 3.7.1.14). Catalysed by 2-hydroxy-6-oxonona-2,4-dienedioate hydrolase: BRAD3257_2216.
  Fumarate + Acetoacetate <=> 4-Fumarylacetoacetate. Acetoacetate + Fumarate <=> 4-Fumarylacetoacetate + H2O (R01364, EC 3.7.1.2). Catalysed by fumarylacetoacetase: BRAD3257_0491.
  (S)-Malate <=> Glyoxylate. (S)-Malate + CoA <=> Acetyl-CoA + H2O + Glyoxylate (R00472, EC 2.3.3.9). Catalysed by malate synthase: glcB (BRAD3257_8163).
  Pyruvate <=> Phosphoenolpyruvate. ATP + Pyruvate <=> ADP + Phosphoenolpyruvate (R00200, EC 2.7.1.40). Catalysed by pyruvate kinase: pyk (BRAD3257_8020).
  Phosphoenolpyruvate <=> 3-Phosphonopyruvate (R00661, EC 5.4.2.9). Catalysed by phosphoenolpyruvate phosphomutase: bcpB (BRAD3257_7243).
  Pyruvate <=> Acetyl-CoA. Pyruvate + CoA + NAD+ <=> Acetyl-CoA + CO2 + NADH + H+ (R00209, EC 1.2.1.104). Catalysed by pyruvate dehydrogenase E1 component subunit alpha: pdhA (BRAD3257_4257); pyruvate dehydrogenase E1 component subunit beta: pdhB (BRAD3257_4258); pyruvate dehydrogenase E1 component: BRAD3257_5892; dihydrolipoyl dehydrogenase: lpd (BRAD3257_0397), lpdV (BRAD3257_2374), lpdA (BRAD3257_4263); pyruvate dehydrogenase E2 component (dihydrolipoyllysine-residue acetyltransferase): pdhC (BRAD3257_4261).
  Pyruvate + Succinate semialdehyde <=> 2,4-Dihydroxyhept-2-enedioate. Succinate semialdehyde + Pyruvate <=> 2,4-Dihydroxyhept-2-enedioate (R01647, EC 4.1.2.52). Catalysed by 4-hydroxy-2-oxoheptanedioate aldolase: BRAD3257_3404, BRAD3257_5729.
  Succinate semialdehyde <=> Succinate. Succinate semialdehyde + NAD+ + H2O <=> Succinate + NADH + H+ (R00713, EC 1.2.1.16). Catalysed by succinate-semialdehyde dehydrogenase / glutarate-semialdehyde dehydrogenase: gabD, araE.
  Succinate semialdehyde <=> Succinate. Succinate semialdehyde + NADP+ + H2O <=> Succinate + NADPH + H+ (R00714, EC 1.2.1.16, 1.2.1.79). Catalysed by succinate-semialdehyde dehydrogenase / glutarate-semialdehyde dehydrogenase: gabD, araE.
  (S)-3-Hydroxybutanoyl-CoA <=> Acetoacetyl-CoA. (S)-3-Hydroxybutanoyl-CoA + NADP+ <=> Acetoacetyl-CoA + NADPH + H+ (R01976, EC 1.1.1.157). Catalysed by 3-hydroxybutyryl-CoA dehydrogenase: hbdA, BRAD3257_3042.
  4-Methylcatechol <=> 3-Methyl-cis,cis-hexadienedioate. 4-Methylcatechol + Oxygen <=> 3-Methyl-cis,cis-hexadienedioate (R05299, EC 1.13.11.1). Catalysed by catechol 1,2-dioxygenase: BRAD3257_2207, BRAD3257_8807.
  3-Methyl-cis,cis-hexadienedioate <=> 3-Methylmuconolactone (R09229, EC 5.5.1.1). Catalysed by muconate cycloisomerase: catB, BRAD3257_8554.
  L-Glutamate <=> L-Glutamine. 2 L-Glutamate + NADP+ <=> L-Glutamine + 2-Oxoglutarate + NADPH + H+ (R00114, EC 1.4.1.13). Catalysed by glutamate synthase (NADPH) large chain: gltB; glutamate synthase (NADPH) small chain: gltD.
  L-Glutamate <=> 2-Oxoglutarate. L-Glutamate + NAD+ + H2O <=> 2-Oxoglutarate + Ammonia + NADH + H+ (R00243, EC 1.4.1.3). Catalysed by glutamate dehydrogenase (NAD(P)+): gdhA.
  2-Oxoglutarate <=> Succinyl-CoA. 2-Oxoglutarate + CoA + NAD+ <=> Succinyl-CoA + CO2 + NADH + H+ (R08549, EC 1.2.1.105). Catalysed by 2-oxoglutarate dehydrogenase E1 component: sucA (BRAD3257_0394); dihydrolipoyl dehydrogenase: lpd, lpdV, lpdA; 2-oxoglutarate dehydrogenase E2 component (dihydrolipoamide succinyltransferase): sucB (BRAD3257_0395).
  4-Aminobutanoate <=> Succinate semialdehyde. 4-Aminobutanoate + 2-Oxoglutarate <=> Succinate semialdehyde + L-Glutamate (R01648, EC 2.6.1.19). Catalysed by 4-aminobutyrate aminotransferase / (S)-3-amino-2-methylpropionate transaminase / 5-aminovalerate transaminase: puuE.
  4-Aminobutanoate <=> Succinate semialdehyde. 4-Aminobutanoate + Pyruvate <=> Succinate semialdehyde + L-Alanine (R10178, EC 2.6.1.96). Catalysed by 4-aminobutyrate---pyruvate transaminase: BRAD3257_4876.
  L-Glutamate <=> L-Glutamyl-tRNA(Glu). tRNA(Glu) + L-Glutamate + ATP <=> L-Glutamyl-tRNA(Glu) + Diphosphate + AMP (R05578, EC 6.1.1.17). Catalysed by glutamyl-tRNA synthetase: gltX (BRAD3257_4207).
  (S)-4-Amino-5-oxopentanoate <=> 5-Aminolevulinate. 5-Aminolevulinate <=> (S)-4-Amino-5-oxopentanoate (R02272, EC 5.4.3.8). Catalysed by glutamate-1-semialdehyde 2,1-aminomutase: BRAD3257_2620, BRAD3257_7643.
  5-Aminolevulinate <=> Porphobilinogen. 2 5-Aminolevulinate <=> Porphobilinogen + 2 H2O (R00036, EC 4.2.1.24). Catalysed by porphobilinogen synthase: hemB (BRAD3257_4013).
  Porphobilinogen <=> Hydroxymethylbilane. 4 Porphobilinogen + H2O <=> Hydroxymethylbilane + 4 Ammonia (R00084, EC 2.5.1.61). Catalysed by hydroxymethylbilane synthase: hemC (BRAD3257_6663).
  Hydroxymethylbilane <=> Uroporphyrinogen III. Hydroxymethylbilane <=> Uroporphyrinogen III + H2O (R03165, EC 4.2.1.75). Catalysed by uroporphyrinogen-III synthase: BRAD3257_0277, BRAD3257_3159.
  Uroporphyrinogen III <=> Precorrin 2. 2 S-Adenosyl-L-methionine + Uroporphyrinogen III <=> 2 S-Adenosyl-L-homocysteine + Precorrin 2 (R03194, EC 2.1.1.107). Catalysed by uroporphyrin-III C-methyltransferase / precorrin-2 dehydrogenase / sirohydrochlorin ferrochelatase: cysG (BRAD3257_8160); uroporphyrin-III C-methyltransferase: cobA (BRAD3257_5427).
  Precorrin 2 <=> Sirohydrochlorin. Precorrin 2 + NAD+ <=> Sirohydrochlorin + NADH + H+ (R03947, EC 1.3.1.76). Catalysed by uroporphyrin-III C-methyltransferase / precorrin-2 dehydrogenase / sirohydrochlorin ferrochelatase: cysG.
  Isocitrate <=> Glyoxylate. Isocitrate <=> Succinate + Glyoxylate (R00479, EC 4.1.3.1). Catalysed by isocitrate/methylisocitrate lyase: BRAD3257_6604.
  3-Phospho-D-glycerate <=> 3-Phosphonooxypyruvate. 3-Phospho-D-glycerate + NAD+ <=> 3-Phosphonooxypyruvate + NADH + H+ (R01513, EC 1.1.1.95). Catalysed by D-3-phosphoglycerate dehydrogenase / 2-oxoglutarate reductase: serA (BRAD3257_1255), BRAD3257_2701, BRAD3257_4458, BRAD3257_5513, BRAD3257_5783, gyaR (BRAD3257_7967), serA (BRAD3257_8487).
  D-Fructose 6-phosphate <=> D-Erythrose 4-phosphate. D-Fructose 6-phosphate + Orthophosphate <=> Acetyl phosphate + D-Erythrose 4-phosphate + H2O (R00761, EC 4.1.2.22). Catalysed by xylulose-5-phosphate/fructose-6-phosphate phosphoketolase: BRAD3257_6533.
  D-Fructose 6-phosphate <=> D-Fructose 1,6-bisphosphate. Diphosphate + D-Fructose 6-phosphate <=> Orthophosphate + D-Fructose 1,6-bisphosphate (R00764, EC 2.7.1.90). Catalysed by ATP-dependent phosphofructokinase / diphosphate-dependent phosphofructokinase: BRAD3257_5864.
  D-Ribose 5-phosphate <=> 5-Phospho-alpha-D-ribose 1-diphosphate. ATP + D-Ribose 5-phosphate <=> AMP + 5-Phospho-alpha-D-ribose 1-diphosphate (R01049, EC 2.7.6.1). Catalysed by ribose-phosphate pyrophosphokinase: prsA (BRAD3257_1196).
  D-Lysine <=> 6-Amino-2-oxohexanoate. D-Lysine + 2-Oxo acid <=> 6-Amino-2-oxohexanoate + D-Amino acid (R02851, EC 2.6.1.21). Catalysed by D-alanine transaminase: BRAD3257_1054.
  L-Serine <=> O-Acetyl-L-serine. L-Serine + Acetyl-CoA <=> O-Acetyl-L-serine + CoA (R00586, EC 2.3.1.30). Catalysed by serine O-acetyltransferase: cysE (BRAD3257_3526), cysE (BRAD3257_8043).
  Hydrogen sulfide + O-Acetyl-L-serine <=> Acetate + L-Cysteine. O-Acetyl-L-serine + Hydrogen sulfide <=> L-Cysteine + Acetate (R00897, EC 2.5.1.47). Catalysed by cysteine synthase: BRAD3257_0541, cysK (BRAD3257_4381), BRAD3257_4550, BRAD3257_6578.
  L-Serine <=> 5,10-Methylenetetrahydromethanopterin. L-Serine + 5,6,7,8-Tetrahydromethanopterin <=> 5,10-Methylenetetrahydromethanopterin + Glycine + H2O (R09099, EC 2.1.2.1). Catalysed by glycine hydroxymethyltransferase: glyA.
  2-Phospho-D-glycerate <=> 3-Phospho-D-glycerate (R01518, EC 5.4.2.11). Catalysed by 2,3-bisphosphoglycerate-dependent phosphoglycerate mutase: gpmA (BRAD3257_0155).
  alpha-D-Glucose 6-phosphate <=> beta-D-Fructose 6-phosphate (R02740, EC 5.3.1.9). Catalysed by transaldolase / glucose-6-phosphate isomerase: BRAD3257_2497.
  Homogentisate <=> 4-Maleylacetoacetate. Homogentisate + Oxygen <=> 4-Maleylacetoacetate (R02519, EC 1.13.11.5). Catalysed by homogentisate 1,2-dioxygenase: hmgA (BRAD3257_0490).
  4-Maleylacetoacetate <=> 4-Fumarylacetoacetate (R03181, EC 5.2.1.2). Catalysed by maleylacetoacetate isomerase: maiA (BRAD3257_0691).
  Benzene-1,2,4-triol <=> 2-Maleylacetate. Benzene-1,2,4-triol + Oxygen <=> 2-Maleylacetate (R03891, EC 1.13.11.37). Catalysed by hydroxyquinol 1,2-dioxygenase: chqB (BRAD3257_5389), chqB (BRAD3257_5909).
  Benzene-1,2,4-triol <=> 3-Hydroxy-cis,cis-muconate. Benzene-1,2,4-triol + Oxygen <=> 3-Hydroxy-cis,cis-muconate (R04061, EC 1.13.11.37). Catalysed by hydroxyquinol 1,2-dioxygenase: chqB.
  2,5-Dihydroxybenzoate <=> Maleylpyruvate. 2,5-Dihydroxybenzoate + Oxygen <=> Maleylpyruvate (R02656, EC 1.13.11.4). Catalysed by gentisate 1,2-dioxygenase: BRAD3257_0690.
  3-Fumarylpyruvate <=> Fumarate + Pyruvate. 3-Fumarylpyruvate + H2O <=> Fumarate + Pyruvate (R01085, EC 3.7.1.20). Catalysed by fumarylpyruvate hydrolase: BRAD3257_2464, BRAD3257_3182.
  Phenol <=> Catechol. Phenol + Oxygen + NADPH + H+ <=> Catechol + NADP+ + H2O (R00815, EC 1.14.13.7). Catalysed by phenol 2-monooxygenase (NADPH): BRAD3257_4791.
  3,4-Dihydroxybenzoate <=> 3-Carboxy-cis,cis-muconate. 3,4-Dihydroxybenzoate + Oxygen <=> 3-Carboxy-cis,cis-muconate (R01631, EC 1.13.11.3). Catalysed by protocatechuate 3,4-dioxygenase, alpha subunit: pcaG (BRAD3257_6916), pcaG (BRAD3257_8805); protocatechuate 3,4-dioxygenase, beta subunit: pcaH (BRAD3257_6917), pcaH (BRAD3257_8806).
  Formate <=> CO2. Formate + NAD+ <=> H+ + CO2 + NADH (R00519, EC 1.17.1.9). Catalysed by formate dehydrogenase major subunit: BRAD3257_5359, fdhF (BRAD3257_5574), BRAD3257_6924; formate dehydrogenase iron-sulfur subunit: fdhB (BRAD3257_5358), BRAD3257_5573; formate dehydrogenase subunit delta: BRAD3257_5576; formate dehydrogenase subunit gamma: BRAD3257_5357, nuoE (BRAD3257_5572); formate dehydrogenase beta subunit: BRAD3257_6925.
  4-Hydroxybenzoate <=> 3,4-Dihydroxybenzoate. 4-Hydroxybenzoate + Oxygen + NADPH + H+ <=> 3,4-Dihydroxybenzoate + NADP+ + H2O (R01298, EC 1.14.13.2). Catalysed by p-hydroxybenzoate 3-monooxygenase: pobA (BRAD3257_6910), pobA (BRAD3257_8260).
  4-Hydroxybenzoate <=> 4-Hydroxybenzoyl-CoA. ATP + 4-Hydroxybenzoate + CoA <=> AMP + Diphosphate + 4-Hydroxybenzoyl-CoA (R01300, EC 6.2.1.27). Catalysed by 4-hydroxybenzoate-CoA ligase: hbaA (BRAD3257_8649).
  Benzoyl-CoA <=> 2,3-Epoxy-2,3-dihydrobenzoyl-CoA. Benzoyl-CoA + NADPH + H+ + Oxygen <=> 2,3-Epoxy-2,3-dihydrobenzoyl-CoA + NADP+ + H2O (R09555, EC 1.14.13.208). Catalysed by benzoyl-CoA 2,3-epoxidase subunit B: boxB (BRAD3257_8645).
  4-Hydroxybenzoate <=> 4-Hydroxybenzoyl-CoA. 4-Hydroxybenzoyl-CoA + H2O <=> 4-Hydroxybenzoate + CoA (R01301, EC 3.1.2.23). Catalysed by 4-hydroxybenzoyl-CoA thioesterase: BRAD3257_8269.
  Benzoate <=> Benzoyl-CoA. ATP + Benzoate + CoA <=> AMP + Diphosphate + Benzoyl-CoA (R01422, EC 6.2.1.25). Catalysed by 4-hydroxybenzoate-CoA ligase: hbaA.
  2,3-Dihydroxytoluene <=> 2-Hydroxy-6-keto-2,4-heptadienoate. 2,3-Dihydroxytoluene + Oxygen <=> 2-Hydroxy-6-keto-2,4-heptadienoate (R04089, EC 1.13.11.2). Catalysed by catechol 2,3-dioxygenase: BRAD3257_1365, BRAD3257_8517, BRAD3257_8709.
  Nicotinate <=> 6-Hydroxynicotinate. Nicotinate + NADP+ + H2O <=> 6-Hydroxynicotinate + NADPH + H+ (R01720, EC 1.17.1.5). Catalysed by nicotinate dehydrogenase medium molybdopterin subunit: BRAD3257_6051.
  6-Hydroxynicotinate <=> 6-Oxo-1,4,5,6-tetrahydronicotinate. 6-Hydroxynicotinate + Reduced ferredoxin <=> 6-Oxo-1,4,5,6-tetrahydronicotinate + Oxidized ferredoxin (R03164, EC 1.3.7.1). Catalysed by 6-hydroxynicotinate reductase: Hnr (BRAD3257_5214).
  6-Oxo-1,4,5,6-tetrahydronicotinate <=> 2-Formylglutarate. 6-Oxo-1,4,5,6-tetrahydronicotinate + 2 H2O <=> 2-Formylglutarate + Ammonia (R07984, EC 3.5.2.18). Catalysed by enamidase: Ena (BRAD3257_5206).
  Formaldehyde <=> S-(Hydroxymethyl)glutathione. Glutathione + Formaldehyde <=> S-(Hydroxymethyl)glutathione (R06982, EC 4.4.1.22). Catalysed by S-(hydroxymethyl)glutathione synthase: gfa (BRAD3257_2931).
  S-(Hydroxymethyl)glutathione <=> S-Formylglutathione. S-(Hydroxymethyl)glutathione + NAD+ <=> S-Formylglutathione + NADH + H+ (R06983, EC 1.1.1.284). Catalysed by S-(hydroxymethyl)glutathione dehydrogenase / alcohol dehydrogenase: frmA (BRAD3257_2932), frmA (BRAD3257_8308), BRAD3257_8514.
  S-Formylglutathione <=> Formate. S-Formylglutathione + H2O <=> Formate + Glutathione (R00527, EC 3.1.2.12). Catalysed by S-formylglutathione hydrolase: fghA (BRAD3257_2962).
  3-Cresol <=> 2,3-Dihydroxytoluene. 3-Cresol + Oxygen + NADPH + H+ <=> 2,3-Dihydroxytoluene + NADP+ + H2O (R03566, EC 1.14.13.7). Catalysed by phenol 2-monooxygenase (NADPH): BRAD3257_4791.
  D-Gluconic acid <=> 6-Phospho-D-gluconate. ATP + D-Gluconic acid <=> ADP + 6-Phospho-D-gluconate (R01737, EC 2.7.1.12). Catalysed by gluconokinase: gntK (BRAD3257_2493).
  D-Gluconic acid <=> 2-Keto-D-gluconic acid. D-Gluconic acid + FAD <=> 2-Keto-D-gluconic acid + FADH2 (R01741, EC 1.1.99.3). Catalysed by gluconate 2-dehydrogenase alpha chain: BRAD3257_6235; gluconate 2-dehydrogenase gamma chain: BRAD3257_6236.
  2-Dehydro-3-deoxy-D-gluconate <=> (4S)-4,6-Dihydroxy-2,5-dioxohexanoate. 2-Dehydro-3-deoxy-D-gluconate + NAD+ <=> (4S)-4,6-Dihydroxy-2,5-dioxohexanoate + NADH + H+ (R01542, EC 1.1.1.127). Catalysed by 2-dehydro-3-deoxy-D-gluconate 5-dehydrogenase: kduD (BRAD3257_4685).
  L-Aspartate 4-semialdehyde <=> (2S,4S)-4-Hydroxy-2,3,4,5-tetrahydrodipicolinate. L-Aspartate 4-semialdehyde + Pyruvate <=> (2S,4S)-4-Hydroxy-2,3,4,5-tetrahydrodipicolinate + H2O (R10147, EC 4.3.3.7). Catalysed by 4-hydroxy-tetrahydrodipicolinate synthase: dapA (BRAD3257_1275), BRAD3257_1366, BRAD3257_3759, dapA (BRAD3257_3978), BRAD3257_5047, BRAD3257_5052, dapA (BRAD3257_5057), BRAD3257_5162, BRAD3257_8491.
  2-Oxohept-3-enedioate <=> 2,4-Dihydroxyhept-2-enedioate. 2-Oxohept-3-enedioate + H2O <=> 2,4-Dihydroxyhept-2-enedioate (R04132, EC 4.2.1.-). Catalysed by 2-oxo-hept-3-ene-1,7-dioate hydratase: hpcG (BRAD3257_5731), hpcG (BRAD3257_8446).
  3-Hydroxypimeloyl-CoA <=> 3-Oxopimeloyl-CoA. 3-Hydroxypimeloyl-CoA + NAD+ <=> 3-Oxopimeloyl-CoA + NADH + H+ (R05305, EC 1.1.1.35). Catalysed by 3-hydroxyacyl-CoA dehydrogenase / enoyl-CoA hydratase / 3-hydroxybutyryl-CoA epimerase: fadB, BRAD3257_6631; 3-hydroxyacyl-CoA dehydrogenase: BRAD3257_1822, BRAD3257_7386, BRAD3257_8239.
  Xanthine <=> Urate. Xanthine + NAD+ + H2O <=> Urate + NADH + H+ (R02103, EC 1.17.1.4). Catalysed by xanthine dehydrogenase YagR molybdenum-binding subunit: BRAD3257_1460, BRAD3257_5510, BRAD3257_6651; xanthine dehydrogenase YagS FAD-binding subunit: yagS (BRAD3257_1459), yagS (BRAD3257_5509), yagS (BRAD3257_6652); xanthine dehydrogenase YagT iron-sulfur-binding subunit: BRAD3257_1458, BRAD3257_5508, yagT (BRAD3257_6653).
  5-Hydroxyisourate <=> 5-Hydroxy-2-oxo-4-ureido-2,5-dihydro-1H-imidazole-5-carboxylate. 5-Hydroxyisourate + H2O <=> 5-Hydroxy-2-oxo-4-ureido-2,5-dihydro-1H-imidazole-5-carboxylate (R06601, EC 3.5.2.17). Catalysed by 5-hydroxyisourate hydrolase: BRAD3257_5328.
  (S)-Allantoin <=> Allantoate. (S)-Allantoin + H2O <=> Allantoate (R02425, EC 3.5.2.5). Catalysed by allantoinase: BRAD3257_2808, BRAD3257_2989.
  Urea <=> HCO3- + Ammonia. Urea + 2 H2O <=> HCO3- + 2 Ammonia (R13420, EC 3.5.1.5). Catalysed by urease subunit alpha: ureC (BRAD3257_8179); urease subunit beta: ureB (BRAD3257_8181); urease subunit gamma: ureA (BRAD3257_8182).
  Ammonia <=> L-Glutamine. ATP + L-Glutamate + Ammonia <=> ADP + Orthophosphate + L-Glutamine (R00253, EC 6.3.1.2). Catalysed by glutamine synthetase: glnA (BRAD3257_4083), glnA (BRAD3257_4214), glnII (BRAD3257_4834), BRAD3257_7043, BRAD3257_7621, BRAD3257_8655.
  Allantoate <=> (S)-Ureidoglycine. Allantoate + H2O <=> (S)-Ureidoglycine + Ammonia + CO2 (R02423, EC 3.5.3.9). Catalysed by allantoate deiminase: amaB (BRAD3257_3000).
  (S)-Allantoin <=> (R)(-)-Allantoin (R03925, EC 5.1.99.3). Catalysed by allantoin racemase: hyuE (BRAD3257_3534), BRAD3257_5322.
  Urate <=> 5-Hydroxyisourate. Urate + NADH + H+ + Oxygen <=> 5-Hydroxyisourate + NAD+ + H2O (R09514, EC 1.14.13.113). Catalysed by FAD-dependent urate hydroxylase: BRAD3257_5405.
  Acrylic acid <=> Acrylamide. Acrylic acid + Ammonia <=> Acrylamide + H2O (R05551, EC 3.5.1.4). Catalysed by amidase: bam (BRAD3257_0534), BRAD3257_1356, bam (BRAD3257_2522), BRAD3257_4731, BRAD3257_5323, BRAD3257_5787, amiD (BRAD3257_7399), amiE (BRAD3257_8757).
  Acrylamide <=> Acrylonitrile. Acrylamide <=> Acrylonitrile + H2O (R05379, EC 4.2.1.84). Catalysed by nitrile hydratase subunit alpha: nthA (BRAD3257_4517); nitrile hydratase subunit beta: BRAD3257_4518.
  3'-Phosphoadenylyl sulfate <=> Adenylyl sulfate. 3'-Phosphoadenylyl sulfate + H2O <=> Adenylyl sulfate + Orthophosphate (R00508, EC 3.1.3.7). Catalysed by 3'(2'), 5'-bisphosphate nucleotidase: BRAD3257_1426.
  Sulfite <=> Sulfate. Sulfite + H2O + 2 Ferricytochrome c <=> Sulfate + 2 Ferrocytochrome c + 2 H+ (R00528, EC 1.8.2.1). Catalysed by sulfite dehydrogenase (cytochrome) subunit B: BRAD3257_1383; sulfite dehydrogenase (cytochrome) subunit A: BRAD3257_1384.
  O-Succinyl-L-homoserine + Hydrogen sulfide <=> L-Homocysteine + Succinate (R01288, EC 2.5.1.-). Catalysed by O-succinylhomoserine sulfhydrylase: metZ (BRAD3257_8618).
  3-Oxoadipate <=> 2-Maleylacetate. 3-Oxoadipate + NAD+ <=> 2-Maleylacetate + NADH + H+ (R02988, EC 1.3.1.32). Catalysed by maleylacetate reductase: BRAD3257_1894, tftE (BRAD3257_5386), BRAD3257_8736.
  3-Oxoadipate <=> 2-Maleylacetate. 3-Oxoadipate + NADP+ <=> 2-Maleylacetate + NADPH + H+ (R02989, EC 1.3.1.32). Catalysed by maleylacetate reductase: BRAD3257_1894, tftE, BRAD3257_8736.
  Methanethiol <=> Hydrogen sulfide. Methanethiol + Oxygen + H2O <=> Hydrogen sulfide + Formaldehyde + Hydrogen peroxide (R01851, EC 1.8.3.4). Catalysed by methanethiol oxidase: BRAD3257_8477.
  Methanethiol <=> Dimethyl sulfide. S-Adenosyl-L-methionine + Methanethiol <=> S-Adenosyl-L-homocysteine + Dimethyl sulfide (R11546, EC 2.1.1.334). Catalysed by methanethiol S-methyltransferase: BRAD3257_0832.
  Anthranilate <=> Anthraniloyl-CoA. ATP + Anthranilate + CoA <=> AMP + Diphosphate + Anthraniloyl-CoA (R00982, EC 6.2.1.32). Catalysed by 2-aminobenzoate-CoA ligase: BRAD3257_3054.
  Anthraniloyl-CoA <=> 2-Amino-5-oxocyclohex-1-enecarbonyl-CoA. Anthraniloyl-CoA + Oxygen + 2 NADH + 2 H+ <=> 2-Amino-5-oxocyclohex-1-enecarbonyl-CoA + H2O + 2 NAD+ (R03998, EC 1.14.13.40). Catalysed by anthraniloyl-CoA monooxygenase: BRAD3257_3049.
  Anthraniloyl-CoA <=> 2-Amino-5-oxocyclohex-1-enecarbonyl-CoA. Anthraniloyl-CoA + Oxygen + 2 NADPH + 2 H+ <=> 2-Amino-5-oxocyclohex-1-enecarbonyl-CoA + H2O + 2 NADP+ (R03999, EC 1.14.13.40). Catalysed by anthraniloyl-CoA monooxygenase: BRAD3257_3049.
  Nitrogen <=> Ammonia. 16 ATP + Nitrogen + 8 Reduced ferredoxin + 8 H+ + 16 H2O <=> 16 Orthophosphate + 16 ADP + 8 Oxidized ferredoxin + 2 Ammonia + Hydrogen (R05185, EC 1.18.6.1). Catalysed by nitrogenase molybdenum-iron protein alpha chain: nifD; nitrogenase iron protein NifH: nifH; nitrogenase molybdenum-iron protein beta chain: nifK.
  Thiosulfate <=> Sulfite. Thiosulfate + Cyanide ion <=> Sulfite + Thiocyanate (R01931, EC 2.8.1.1). Catalysed by thiosulfate/3-mercaptopyruvate sulfurtransferase: sseA (BRAD3257_2564), BRAD3257_3371, BRAD3257_6490.
  Parapyruvate <=> Pyruvate. Parapyruvate <=> 2 Pyruvate (R00008, EC 4.1.3.17). Catalysed by 4-hydroxy-4-methyl-2-oxoglutarate aldolase: proA (BRAD3257_5189).
  D-Glucose 1-phosphate <=> UDP-glucose. UTP + D-Glucose 1-phosphate <=> Diphosphate + UDP-glucose (R00289, EC 2.7.7.9). Catalysed by UTP--glucose-1-phosphate uridylyltransferase: exoN (BRAD3257_8135).
  UDP-glucose <=> UDP-glucuronate. UDP-glucose + H2O + 2 NAD+ <=> UDP-glucuronate + 2 NADH + 2 H+ (R00286, EC 1.1.1.22). Catalysed by UDPglucose 6-dehydrogenase: BRAD3257_2877, rkpK (BRAD3257_8562).
  4-Carboxy-4-hydroxy-2-oxoadipate <=> Pyruvate + Oxaloacetate. 4-Carboxy-4-hydroxy-2-oxoadipate <=> Oxaloacetate + Pyruvate (R00350, EC 4.1.3.17). Catalysed by 4-hydroxy-4-methyl-2-oxoglutarate aldolase: proA.
  O-Phospho-L-serine <=> L-Serine. O-Phospho-L-serine + H2O <=> L-Serine + Orthophosphate (R00582, EC 3.1.3.3). Catalysed by phosphoserine phosphatase: BRAD3257_2733.
  Ethanol <=> Acetaldehyde. Ethanol + NAD+ <=> Acetaldehyde + NADH + H+ (R00754, EC 1.1.1.1). Catalysed by S-(hydroxymethyl)glutathione dehydrogenase / alcohol dehydrogenase: frmA, BRAD3257_8514; alcohol dehydrogenase, propanol-preferring: BRAD3257_1794, adhA (BRAD3257_3060), BRAD3257_4911, BRAD3257_5924.
  D-Fructose 1-phosphate <=> Glycerone phosphate. D-Fructose 1-phosphate <=> Glycerone phosphate + D-Glyceraldehyde (R02568, EC 4.1.2.13). Catalysed by fructose 1,6-bisphosphate aldolase/phosphatase: BRAD3257_5863; fructose-bisphosphate aldolase, class I: BRAD3257_8115; fructose-bisphosphate aldolase, class II: cfxB, fda.
  D-Glucose 1-phosphate <=> alpha-D-Glucose. D-Glucose 1-phosphate + H2O <=> alpha-D-Glucose + Orthophosphate (R00947, EC 3.1.3.10). Catalysed by glucose-1-phosphatase: BRAD3257_0875, BRAD3257_4228.
  alpha-D-Glucose <=> beta-D-Glucose (R01602, EC 5.1.3.3). Catalysed by aldose 1-epimerase: mro (BRAD3257_5482).
  beta-D-Glucose <=> D-Glucono-1,5-lactone. beta-D-Glucose + NAD+ <=> D-Glucono-1,5-lactone + NADH + H+ (R01520, EC 1.1.1.47). Catalysed by glucose 1-dehydrogenase: gdh (BRAD3257_6165), gdhII (BRAD3257_8064).
  D-Glucono-1,5-lactone <=> D-Gluconic acid. D-Glucono-1,5-lactone + H2O <=> D-Gluconic acid (R01519, EC 3.1.1.17). Catalysed by gluconolactonase: BRAD3257_2554, BRAD3257_2796, BRAD3257_5744, BRAD3257_5890, BRAD3257_5897, BRAD3257_6043.
  beta-D-Glucose <=> D-Glucono-1,5-lactone. beta-D-Glucose + NADP+ <=> D-Glucono-1,5-lactone + NADPH + H+ (R01521, EC 1.1.1.47). Catalysed by glucose 1-dehydrogenase: gdh, gdhII.
  beta-D-Glucose <=> beta-D-Glucose 6-phosphate. ATP + beta-D-Glucose <=> ADP + beta-D-Glucose 6-phosphate (R01600, EC 2.7.1.2). Catalysed by glucokinase: glk (BRAD3257_4469).
  alpha-D-Glucose <=> alpha-D-Glucose 6-phosphate. ATP + alpha-D-Glucose <=> ADP + alpha-D-Glucose 6-phosphate (R01786, EC 2.7.1.2). Catalysed by glucokinase: glk.
  D-Glucose 1-phosphate <=> alpha-D-Glucose 6-phosphate (R00959, EC 5.4.2.2). Catalysed by phosphoglucomutase: pgm (BRAD3257_6673); phosphomannomutase / phosphoglucomutase: BRAD3257_8559.
  Butanoyl-CoA <=> Crotonoyl-CoA. Butanoyl-CoA + FAD <=> FADH2 + Crotonoyl-CoA (R01175, EC 1.3.8.1). Catalysed by butyryl-CoA dehydrogenase: mmgC (BRAD3257_5061).
  4-Methoxybenzoate <=> 4-Hydroxybenzoate. 4-Methoxybenzoate + Reduced acceptor + Oxygen <=> 4-Hydroxybenzoate + Formaldehyde + Acceptor + H2O (R01306, EC 1.14.99.15). Catalysed by 4-methoxybenzoate monooxygenase (O-demethylating): BRAD3257_8678.
  Benzoyl phosphate <=> Benzoate. Benzoyl phosphate + H2O <=> Benzoate + Orthophosphate (R01421, EC 3.6.1.7). Catalysed by acylphosphatase: acyP (BRAD3257_3822).
  Pyridoxamine <=> Pyridoxal. Pyridoxamine + H2O + Oxygen <=> Pyridoxal + Ammonia + Hydrogen peroxide (R01710, EC 1.4.3.5). Catalysed by pyridoxamine 5'-phosphate oxidase: pdxH (BRAD3257_6396).
  Pyridoxine <=> Pyridoxal. Pyridoxine + Oxygen <=> Pyridoxal + Hydrogen peroxide (R01711, EC 1.4.3.5). Catalysed by pyridoxamine 5'-phosphate oxidase: pdxH.
